# Biosynthesis of cofactors - Candidatus Nitrosopumilus sp. SW
KEGG pathway niw01240
Organism: Candidatus Nitrosopumilus sp. SW (Prokaryotes > Archaea > Nitrososphaerota > Nitrosopumilus)
The steps and any description are KEGG's general ones. This genome's genes are matched to them by orthology.
Class: Pathway map

F420 biosynthesis, archaea (module M00378, complete in this genome):
Step 1: 5-Amino-6-(1-D-ribitylamino)uracil => 5-Amino-5-(4-hydroxybenzyl)-6-(D-ribitylimino)-5,6-dihydrouracil. 5-Amino-6-(1-D-ribitylamino)uracil + L-Tyrosine + S-Adenosyl-L-methionine <=> 5-Amino-5-(4-hydroxybenzyl)-6-(D-ribitylimino)-5,6-dihydrouracil + Iminoglycine + L-Methionine + 5'-Deoxyadenosine (R12161, EC 2.5.1.147). Catalysed by 5-amino-6-(D-ribitylamino)uracil---L-tyrosine 4-hydroxyphenyl transferase: cofH (Nisw_01900).
Step 2: 5-Amino-5-(4-hydroxybenzyl)-6-(D-ribitylimino)-5,6-dihydrouracil => 7,8-Didemethyl-8-hydroxy-5-deazariboflavin. 5-Amino-5-(4-hydroxybenzyl)-6-(D-ribitylimino)-5,6-dihydrouracil + S-Adenosyl-L-methionine <=> 7,8-Didemethyl-8-hydroxy-5-deazariboflavin + Ammonia + L-Methionine + 5'-Deoxyadenosine (R12162, EC 4.3.1.32). Catalysed by 7,8-didemethyl-8-hydroxy-5-deazariboflavin synthase: cofG (Nisw_01895).
Step 3: New starting compound: (2S)-2-Phospholactate => (2S)-Lactyl-2-diphospho-5'-guanosine. (2S)-2-Phospholactate + GTP <=> (2S)-Lactyl-2-diphospho-5'-guanosine + Diphosphate (R09397, EC 2.7.7.68). Catalysed by 2-phospho-L-lactate/phosphoenolpyruvate guanylyltransferase: cofC (Nisw_01785).
Step 4: (2S)-Lactyl-2-diphospho-5'-guanosine + 7,8-Didemethyl-8-hydroxy-5-deazariboflavin => Coenzyme F420-0. 7,8-Didemethyl-8-hydroxy-5-deazariboflavin + (2S)-Lactyl-2-diphospho-5'-guanosine <=> Coenzyme F420-0 + GMP (R09398, EC 2.7.8.28). Catalysed by LPPG:FO 2-phospho-L-lactate transferase: Nisw_01780.
Step 5: Coenzyme F420-0 => Coenzyme F420-1. Coenzyme F420-0 + GTP + L-Glutamate <=> Coenzyme F420-1 + GDP + Orthophosphate (R09399, EC 6.3.2.31). Catalysed by coenzyme F420-0:L-glutamate ligase / coenzyme F420-1:gamma-L-glutamate ligase: cofE (Nisw_01585).
Step 6: Coenzyme F420-1 => Coenzyme F420. Coenzyme F420-1 + GTP + L-Glutamate <=> Coenzyme F420 + GDP + Orthophosphate (R09400, EC 6.3.2.34). Catalysed by coenzyme F420-0:L-glutamate ligase / coenzyme F420-1:gamma-L-glutamate ligase: cofE.

Pyrimidine ribonucleotide biosynthesis, UMP => UDP/UTP,CDP/CTP (module M00052, complete in this genome):
Step 1: UMP <=> UDP. ATP + UMP <=> ADP + UDP (R00158, EC 2.7.4.22). Catalysed by uridylate kinase: pyrH (Nisw_05515).
Step 2: UDP <=> UTP. ATP + UDP <=> ADP + UTP (R00156, EC 2.7.4.6). Catalysed by nucleoside-diphosphate kinase: Nisw_03805.
Step 3: UTP => CTP. ATP + UTP + Ammonia <=> ADP + Orthophosphate + CTP (R00571, EC 6.3.4.2). Catalysed by CTP synthase: pyrG (Nisw_00100). Alternatively: ATP + UTP + L-Glutamine + H2O <=> ADP + Orthophosphate + CTP + L-Glutamate (R00573, EC 6.3.4.2). Catalysed by CTP synthase: pyrG.
Step 4: CTP <=> CDP. ATP + CDP <=> ADP + CTP (R00570, EC 2.7.4.6). Catalysed by nucleoside-diphosphate kinase: Nisw_03805.

Thiamine biosynthesis, archaea, AIR (+ NAD+) => TMP/TPP (module M00896, complete in this genome):
Step 1: Glycine + NAD+ => ADP-5-ethyl-4-methylthiazole-2-carboxylate. NAD+ + Glycine + Hydrogen sulfide <=> Nicotinamide + ADP-5-ethyl-4-methylthiazole-2-carboxylate + 3 H2O (R12026, EC 2.4.2.59). Catalysed by sulfide-dependent adenosine diphosphate thiazole synthase: Nisw_01510.
Step 2: ADP-5-ethyl-4-methylthiazole-2-carboxylate => 2-(2-Carboxy-4-methylthiazol-5-yl)ethyl phosphate. Reaction R10711. No gene is listed for this step.
Step 3: New starting compound: Aminoimidazole ribotide => 4-Amino-2-methyl-5-(phosphooxymethyl)pyrimidine. Aminoimidazole ribotide + S-Adenosyl-L-methionine <=> 4-Amino-2-methyl-5-(phosphooxymethyl)pyrimidine + 5'-Deoxyadenosine + L-Methionine + Formate + CO (R03472, EC 4.1.99.17). Catalysed by phosphomethylpyrimidine synthase: thiC (Nisw_02150).
Step 4: 4-Amino-2-methyl-5-(phosphooxymethyl)pyrimidine => 4-Amino-5-hydroxymethyl-2-methylpyrimidine diphosphate. ATP + 4-Amino-2-methyl-5-(phosphooxymethyl)pyrimidine <=> ADP + 4-Amino-5-hydroxymethyl-2-methylpyrimidine diphosphate (R04509, EC 2.7.4.7). Catalysed by hydroxymethylpyrimidine kinase / phosphomethylpyrimidine kinase / thiamine-phosphate diphosphorylase: thiD (Nisw_02165).
Step 5: 4-Amino-5-hydroxymethyl-2-methylpyrimidine diphosphate + 2-(2-Carboxy-4-methylthiazol-5-yl)ethyl phosphate => Thiamin monophosphate. 4-Amino-5-hydroxymethyl-2-methylpyrimidine diphosphate + 2-(2-Carboxy-4-methylthiazol-5-yl)ethyl phosphate <=> Thiamin monophosphate + Diphosphate + CO2 (R10712, EC 2.5.1.3). Catalysed by hydroxymethylpyrimidine kinase / phosphomethylpyrimidine kinase / thiamine-phosphate diphosphorylase: thiD.
Step 6: Thiamin monophosphate => Thiamin diphosphate. ATP + Thiamin monophosphate <=> ADP + Thiamin diphosphate (R00617, EC 2.7.4.16). Catalysed by thiamine-monophosphate kinase: thiL (Nisw_06750).

Adenine ribonucleotide biosynthesis, IMP => ADP,ATP (module M00049, complete in this genome):
Step 1: IMP => N6-(1,2-Dicarboxyethyl)-AMP. GTP + IMP + L-Aspartate <=> GDP + Orthophosphate + N6-(1,2-Dicarboxyethyl)-AMP (R01135, EC 6.3.4.4). Catalysed by adenylosuccinate synthase: Nisw_06870.
Step 2: N6-(1,2-Dicarboxyethyl)-AMP => AMP. N6-(1,2-Dicarboxyethyl)-AMP <=> Fumarate + AMP (R01083, EC 4.3.2.2). Catalysed by adenylosuccinate lyase: purB (Nisw_06715).
Step 3: AMP => ADP. ATP + AMP <=> 2 ADP (R00127, EC 2.7.4.3). Catalysed by adenylate kinase: Nisw_02805; adenylate kinase: Nisw_06240.
Step 4: ADP => ATP. ATP + NDP <=> ADP + Nucleoside triphosphate (R00331, EC 2.7.4.6). Catalysed by nucleoside-diphosphate kinase: Nisw_03805.

Cobalamin biosynthesis, anaerobic, uroporphyrinogen III => sirohydrochlorin => cobyrinate a,c-diamide (module M00924, partly present):
Step 1: Uroporphyrinogen III => Precorrin 2. 2 S-Adenosyl-L-methionine + Uroporphyrinogen III <=> 2 S-Adenosyl-L-homocysteine + Precorrin 2 (R03194, EC 2.1.1.107). Catalysed by uroporphyrin-III C-methyltransferase: cobA (Nisw_02435).
Step 2: Precorrin 2 => Sirohydrochlorin. Precorrin 2 + NAD+ <=> Sirohydrochlorin + NADH + H+ (R03947, EC 1.3.1.76). Catalysed by precorrin-2 dehydrogenase: Nisw_02335.
Step 3: Sirohydrochlorin => Cobalt-sirohydrochlorin. Reaction R05807. No gene is listed for this step.
Step 4: Cobalt-sirohydrochlorin => Cobalt-factor III. Cobalt-sirohydrochlorin + S-Adenosyl-L-methionine <=> Cobalt-factor III + S-Adenosyl-L-homocysteine (R05808, EC 2.1.1.151). Catalysed by precorrin-2/cobalt-factor-2 C20-methyltransferase: cobI (Nisw_04700).
Step 5: Cobalt-factor III => Cobalt-precorrin 4. S-Adenosyl-L-methionine + Cobalt-factor III + Reduced acceptor <=> S-Adenosyl-L-homocysteine + Cobalt-precorrin 4 + Acceptor (R11580, EC 2.1.1.272). Catalysed by precorrin-3B C17-methyltransferase / cobalt-factor III methyltransferase: cobJ (Nisw_05260).
Step 6: Cobalt-precorrin 4 => Cobalt-precorrin 5A. Cobalt-precorrin 4 + S-Adenosyl-L-methionine <=> Cobalt-precorrin 5A + S-Adenosyl-L-homocysteine (R05810, EC 2.1.1.271). Catalysed by precorrin-4/cobalt-precorrin-4 C11-methyltransferase: cobM (Nisw_04695).
Step 7: Cobalt-precorrin 5A => Cobalt-precorrin 5B. Cobalt-precorrin 5A + H2O <=> Cobalt-precorrin 5B + Acetaldehyde (R07772, EC 3.7.1.12). Catalysed by cobalt-precorrin 5A hydrolase: Nisw_04535.
Step 8: Cobalt-precorrin 5B => Cobalt-precorrin 6. Cobalt-precorrin 5B + S-Adenosyl-L-methionine <=> Cobalt-precorrin 6 + S-Adenosyl-L-homocysteine (R07773, EC 2.1.1.195). Catalysed by cobalt-precorrin-5B (C1)-methyltransferase: Nisw_04530.
Step 9: Cobalt-precorrin 6 => Cobalt-dihydro-precorrin 6. Reaction R05812. No gene is listed for this step.
Step 10: Cobalt-dihydro-precorrin 6 => Cobalt-precorrin 7. Cobalt-dihydro-precorrin 6 + S-Adenosyl-L-methionine <=> Cobalt-precorrin 7 + S-Adenosyl-L-homocysteine + CO2 (R07774, EC 2.1.1.196). Catalysed by cobalt-precorrin-6B (C15)-methyltransferase: cbiT (Nisw_04705).
Step 11: Cobalt-precorrin 7 => Cobalt-precorrin 8. Cobalt-precorrin 7 + S-Adenosyl-L-methionine <=> Cobalt-precorrin 8 + S-Adenosyl-L-homocysteine (R07775, EC 2.1.1.289). Catalysed by cobalt-precorrin-7 (C5)-methyltransferase: cbiE (Nisw_04985).
Step 12: Cobalt-precorrin 8 => Cobyrinate. Reaction R05814. No gene is listed for this step.
Step 13: Cobyrinate => Cob(II)yrinate a,c diamide. Cobyrinate + 2 L-Glutamine + 2 ATP + 2 H2O <=> Cob(II)yrinate a,c diamide + 2 L-Glutamate + 2 ADP + 2 Orthophosphate (R05815, EC 6.3.5.11). Catalysed by cobyrinic acid a,c-diamide synthase: Nisw_04550.

Siroheme biosynthesis, glutamyl-tRNA => siroheme (module M00846, partly present):
Step 1: L-Glutamyl-tRNA(Glu) => (S)-4-Amino-5-oxopentanoate. L-Glutamyl-tRNA(Glu) + NADPH + H+ <=> (S)-4-Amino-5-oxopentanoate + tRNA(Glu) + NADP+ (R04109, EC 1.2.1.70). Catalysed by glutamyl-tRNA reductase: hemA (Nisw_02340), Nisw_03605.
Step 2: (S)-4-Amino-5-oxopentanoate => 5-Aminolevulinate. 5-Aminolevulinate <=> (S)-4-Amino-5-oxopentanoate (R02272, EC 5.4.3.8). Catalysed by glutamate-1-semialdehyde 2,1-aminomutase: hemL (Nisw_02445), Nisw_04235, Nisw_08415.
Step 3: 5-Aminolevulinate => Porphobilinogen. 2 5-Aminolevulinate <=> Porphobilinogen + 2 H2O (R00036, EC 4.2.1.24). Catalysed by porphobilinogen synthase: hemB (Nisw_02345).
Step 4: Porphobilinogen => Hydroxymethylbilane. 4 Porphobilinogen + H2O <=> Hydroxymethylbilane + 4 Ammonia (R00084, EC 2.5.1.61). Catalysed by hydroxymethylbilane synthase: Nisw_02440.
Step 5: Hydroxymethylbilane => Uroporphyrinogen III. Hydroxymethylbilane <=> Uroporphyrinogen III + H2O (R03165, EC 4.2.1.75). Catalysed by uroporphyrinogen-III synthase: Nisw_02430.
Step 6: Uroporphyrinogen III => Precorrin 2. Reaction R03194 (cobA), as in step 1 of module M00924.
Step 7: Precorrin 2 => Sirohydrochlorin. Reaction R03947 (Nisw_02335), as in step 2 of module M00924.
Step 8: Sirohydrochlorin => Siroheme. Reaction R02864. No gene is listed for this step.

Coenzyme A biosynthesis, archaea, 2-oxoisovalerate => 4-phosphopantoate => CoA (module M00914, partly present):
Step 1: 3-Methyl-2-oxobutanoic acid => 2-Dehydropantoate. 5,10-Methylenetetrahydrofolate + 3-Methyl-2-oxobutanoic acid + H2O <=> Tetrahydrofolate + 2-Dehydropantoate (R01226, EC 2.1.2.11). Catalysed by 3-methyl-2-oxobutanoate hydroxymethyltransferase: panB (Nisw_05435).
Step 2: 2-Dehydropantoate => (R)-Pantoate. Reaction R02472. No gene is listed for this step.
Step 3: (R)-Pantoate => (R)-4-Phosphopantoate. ATP + (R)-Pantoate <=> ADP + (R)-4-Phosphopantoate (R09378, EC 2.7.1.169). Catalysed by pantoate kinase: Nisw_05445.
Step 4: (R)-4-Phosphopantoate => D-4'-Phosphopantothenate. ATP + (R)-4-Phosphopantoate + beta-Alanine <=> AMP + Diphosphate + D-4'-Phosphopantothenate (R09379, EC 6.3.2.36). Catalysed by 4-phosphopantoate---beta-alanine ligase: Nisw_05440.
Step 5: D-4'-Phosphopantothenate => (R)-4'-Phosphopantothenoyl-L-cysteine. CTP + D-4'-Phosphopantothenate + L-Cysteine <=> CMP + Diphosphate + (R)-4'-Phosphopantothenoyl-L-cysteine (R04231, EC 6.3.2.5). Catalysed by phosphopantothenoylcysteine decarboxylase / phosphopantothenate---cysteine ligase: coaBC (Nisw_05430).
Step 6: (R)-4'-Phosphopantothenoyl-L-cysteine => Pantetheine 4'-phosphate. (R)-4'-Phosphopantothenoyl-L-cysteine <=> Pantetheine 4'-phosphate + CO2 (R03269, EC 4.1.1.36). Catalysed by phosphopantothenoylcysteine decarboxylase / phosphopantothenate---cysteine ligase: coaBC.
Step 7: Pantetheine 4'-phosphate => Dephospho-CoA. ATP + Pantetheine 4'-phosphate <=> Diphosphate + Dephospho-CoA (R03035, EC 2.7.7.3). Catalysed by pantetheine-phosphate adenylyltransferase: Nisw_06485.
Step 8: Dephospho-CoA => CoA. GTP + Dephospho-CoA <=> GDP + CoA (R12608, EC 2.7.1.237). Catalysed by GTP-dependent dephospho-CoA kinase: Nisw_07555.

De novo pyrimidine biosynthesis, glutamine (+ PRPP) => UMP (module M00051, partly present):
Step 1: L-Glutamine => Carbamoyl phosphate. 2 ATP + L-Glutamine + HCO3- + H2O <=> 2 ADP + Orthophosphate + L-Glutamate + Carbamoyl phosphate (R00575, EC 6.3.5.5). Catalysed by carbamoyl-phosphate synthase large subunit: carB (Nisw_08035); carbamoyl-phosphate synthase small subunit: carA (Nisw_08030).
Step 2: Carbamoyl phosphate => N-Carbamoyl-L-aspartate. Carbamoyl phosphate + L-Aspartate <=> Orthophosphate + N-Carbamoyl-L-aspartate (R01397, EC 2.1.3.2). Catalysed by aspartate carbamoyltransferase catalytic subunit: pyrB (Nisw_05620); aspartate carbamoyltransferase regulatory subunit: Nisw_05615.
Step 3: N-Carbamoyl-L-aspartate => (S)-Dihydroorotate. Reaction R01993. No gene is listed for this step.
Step 4: (S)-Dihydroorotate => Orotate. (S)-Dihydroorotate + NAD+ <=> Orotate + H+ + NADH (R01869, EC 1.3.1.14). Catalysed by dihydroorotate dehydrogenase electron transfer subunit: Nisw_07020; dihydroorotate dehydrogenase (NAD+) catalytic subunit: Nisw_07015.
Step 5: Orotate + 5-Phospho-alpha-D-ribose 1-diphosphate => Orotidine 5'-phosphate. Orotidine 5'-phosphate + Diphosphate <=> Orotate + 5-Phospho-alpha-D-ribose 1-diphosphate (R01870, EC 2.4.2.10). Catalysed by orotate phosphoribosyltransferase: Nisw_03475.
Step 6: Orotidine 5'-phosphate => UMP. Orotidine 5'-phosphate <=> UMP + CO2 (R00965, EC 4.1.1.23). Catalysed by orotidine-5'-phosphate decarboxylase: Nisw_06880.

NAD biosynthesis, aspartate => quinolinate => NAD (module M00115, partly present):
Step 1: L-Aspartate => Iminoaspartate. L-Aspartate + NAD+ <=> Iminoaspartate + NADH + H+ (R07410, EC 1.4.1.21). Catalysed by aspartate dehydrogenase: Nisw_07520. Alternatively: L-Aspartate + NADP+ <=> Iminoaspartate + NADPH + H+ (R07407, EC 1.4.1.21). Catalysed by aspartate dehydrogenase: Nisw_07520.
Step 2: Iminoaspartate => Quinolinate. Quinolinate + 2 H2O + Orthophosphate <=> Iminoaspartate + Glycerone phosphate (R04292, EC 2.5.1.72). Catalysed by quinolinate synthase: nadA (Nisw_07525).
Step 3: Quinolinate => Nicotinate D-ribonucleotide. Nicotinate D-ribonucleotide + Diphosphate + CO2 <=> Quinolinate + 5-Phospho-alpha-D-ribose 1-diphosphate (R03348, EC 2.4.2.19). Catalysed by nicotinate-nucleotide pyrophosphorylase (carboxylating): nadC (Nisw_07535).
Step 4: Nicotinate D-ribonucleotide => Deamino-NAD+. Reaction R03005. No gene is listed for this step.
Step 5: Deamino-NAD+ => NAD+. ATP + Deamino-NAD+ + Ammonia <=> AMP + Diphosphate + NAD+ (R00189, EC 6.3.1.5). Catalysed by NAD+ synthase: Nisw_08705.

Cobalamin biosynthesis, cobyrinate a,c-diamide => cobalamin (module M00122, partly present):
Step 1: Cob(II)yrinate a,c diamide => Adenosyl cobyrinate a,c diamide. 2 ATP + 2 Cob(II)yrinate a,c diamide + [Reduced NADPH---hemoprotein reductase] <=> 2 Triphosphate + 2 Adenosyl cobyrinate a,c diamide + [Oxidized NADPH---hemoprotein reductase] (R12184, EC 2.5.1.17). Catalysed by cob(I)alamin adenosyltransferase: Nisw_00455; cob(I)alamin adenosyltransferase: cobO (Nisw_04555).
Step 2: Adenosyl cobyrinate a,c diamide => Adenosyl cobyrinate hexaamide. Adenosyl cobyrinate a,c diamide + 4 L-Glutamine + 4 ATP + 4 H2O <=> Adenosyl cobyrinate hexaamide + 4 L-Glutamate + 4 Orthophosphate + 4 ADP (R05225, EC 6.3.5.10). Catalysed by adenosylcobyric acid synthase: Nisw_05980.
Step 3: Adenosyl cobyrinate hexaamide => Adenosyl cobinamide. ATP + Adenosyl cobyrinate hexaamide + (R)-1-Aminopropan-2-ol <=> ADP + Orthophosphate + Adenosyl cobinamide (R07302, EC 6.3.1.10). Catalysed by adenosylcobinamide-phosphate synthase: Nisw_05985.
Step 4: Adenosyl cobinamide => Adenosyl cobinamide phosphate. Reaction R05221 or R06558. No gene is listed for this step.
Alternative to steps 3-4: Adenosyl cobyrinate hexaamide => Adenosyl cobinamide phosphate. Adenosyl cobyrinate hexaamide + D-1-Aminopropan-2-ol O-phosphate + ATP <=> Adenosyl cobinamide phosphate + ADP + Orthophosphate (R06529, EC 6.3.1.10). Catalysed by adenosylcobinamide-phosphate synthase: Nisw_05985.
Step 5: Adenosyl cobinamide phosphate => Adenosine-GDP-cobinamide. Reaction R05222. No gene is listed for this step.
Step 6: New starting compound: Dimethylbenzimidazole => N1-(5-Phospho-alpha-D-ribosyl)-5,6-dimethylbenzimidazole. Reaction R04148. No gene is listed for this step.
Step 7: N1-(5-Phospho-alpha-D-ribosyl)-5,6-dimethylbenzimidazole => alpha-Ribazole. Reaction R04594. No gene is listed for this step.
Step 8: Adenosine-GDP-cobinamide + alpha-Ribazole => Cobamide coenzyme. Cobamide coenzyme + GMP <=> Adenosine-GDP-cobinamide + alpha-Ribazole (R05223, EC 2.7.8.26). Catalysed by adenosylcobinamide-GDP ribazoletransferase: cobS (Nisw_05990).

Riboflavin biosynthesis, fungi, GTP => riboflavin/FMN/FAD (module M00911, partly present):
Step 1: GTP => 2,5-Diamino-6-(5-phospho-D-ribosylamino)pyrimidin-4(3H)-one. Reaction R00425. No gene is listed for this step.
Step 2: 2,5-Diamino-6-(5-phospho-D-ribosylamino)pyrimidin-4(3H)-one => 2,5-Diamino-6-(5-phospho-D-ribitylamino)pyrimidin-4(3H)-one. 2,5-Diamino-6-(5-phospho-D-ribosylamino)pyrimidin-4(3H)-one + NADH + H+ <=> 2,5-Diamino-6-(5-phospho-D-ribitylamino)pyrimidin-4(3H)-one + NAD+ (R09375, EC 1.1.1.302). Catalysed by 2,5-diamino-6-(ribosylamino)-4(3H)-pyrimidinone 5'-phosphate reductase: Nisw_05830. Alternatively: 2,5-Diamino-6-(5-phospho-D-ribosylamino)pyrimidin-4(3H)-one + NADPH + H+ <=> 2,5-Diamino-6-(5-phospho-D-ribitylamino)pyrimidin-4(3H)-one + NADP+ (R09376, EC 1.1.1.302). Catalysed by 2,5-diamino-6-(ribosylamino)-4(3H)-pyrimidinone 5'-phosphate reductase: Nisw_05830.
Step 3: 2,5-Diamino-6-(5-phospho-D-ribitylamino)pyrimidin-4(3H)-one => 5-Amino-6-(5'-phospho-D-ribitylamino)uracil. Reaction R09377. No gene is listed for this step.
Step 4: 5-Amino-6-(5'-phospho-D-ribitylamino)uracil => 5-Amino-6-(1-D-ribitylamino)uracil. Reaction R07280. No gene is listed for this step.
Step 5: New starting compound: D-Ribulose 5-phosphate => L-3,4-Dihydroxybutan-2-one 4-phosphate. D-Ribulose 5-phosphate <=> L-3,4-Dihydroxybutan-2-one 4-phosphate + Formate (R07281, EC 4.1.99.12). Catalysed by 3,4-dihydroxy 2-butanone 4-phosphate synthase: ribB (Nisw_05810).
Step 6: 5-Amino-6-(1-D-ribitylamino)uracil + L-3,4-Dihydroxybutan-2-one 4-phosphate => 6,7-Dimethyl-8-(D-ribityl)lumazine. 5-Amino-6-(1-D-ribitylamino)uracil + L-3,4-Dihydroxybutan-2-one 4-phosphate <=> 6,7-Dimethyl-8-(D-ribityl)lumazine + 2 H2O + Orthophosphate (R04457, EC 2.5.1.78). Catalysed by 6,7-dimethyl-8-ribityllumazine synthase: Nisw_05815.
Step 7: 6,7-Dimethyl-8-(D-ribityl)lumazine => Riboflavin. 2 6,7-Dimethyl-8-(D-ribityl)lumazine <=> Riboflavin + 5-Amino-6-(1-D-ribitylamino)uracil (R00066, EC 2.5.1.9). Catalysed by riboflavin synthase: Nisw_05805.
Step 8: Riboflavin => FMN. Reaction R00549. No gene is listed for this step.
Step 9: FMN => FAD. Reaction R00161. No gene is listed for this step.

C1-unit interconversion, prokaryotes (module M00140, partly present):
Step 1: Tetrahydrofolate => 5,10-Methylenetetrahydrofolate. 5,10-Methylenetetrahydrofolate + Glycine + H2O <=> Tetrahydrofolate + L-Serine (R00945, EC 2.1.2.1). Catalysed by glycine hydroxymethyltransferase: Nisw_05040.
Step 2: 5,10-Methylenetetrahydrofolate <=> 5,10-Methenyltetrahydrofolate. 5,10-Methylenetetrahydrofolate + NADP+ <=> 5,10-Methenyltetrahydrofolate + NADPH (R01220, EC 1.5.1.5). Catalysed by methylenetetrahydrofolate dehydrogenase (NADP+) / methenyltetrahydrofolate cyclohydrolase: Nisw_07875.
Step 3: 5,10-Methenyltetrahydrofolate <=> 10-Formyltetrahydrofolate. 5,10-Methenyltetrahydrofolate + H2O <=> 10-Formyltetrahydrofolate + H+ (R01655, EC 3.5.4.9). Catalysed by methylenetetrahydrofolate dehydrogenase (NADP+) / methenyltetrahydrofolate cyclohydrolase: Nisw_07875.
Step 4: 10-Formyltetrahydrofolate => Tetrahydrofolate. Reaction R00943. No gene is listed for this step.

Biotin biosynthesis, pimeloyl-ACP/CoA => biotin (module M00123, partly present):
Step 1: Pimeloyl-[acyl-carrier protein] => 8-Amino-7-oxononanoate. Reaction R10124. No gene is listed for this step.
Step 2: New starting compound: Pimeloyl-CoA => 8-Amino-7-oxononanoate. Reaction R03210. No gene is listed for this step.
Step 3: 8-Amino-7-oxononanoate => 7,8-Diaminononanoate. S-Adenosyl-L-methionine + 8-Amino-7-oxononanoate <=> S-Adenosyl-4-methylthio-2-oxobutanoate + 7,8-Diaminononanoate (R03231, EC 2.6.1.62). Catalysed by adenosylmethionine---8-amino-7-oxononanoate aminotransferase: bioA (Nisw_00675).
Step 4: 7,8-Diaminononanoate => Dethiobiotin. ATP + 7,8-Diaminononanoate + CO2 <=> ADP + Orthophosphate + Dethiobiotin (R03182, EC 6.3.3.3). Catalysed by dethiobiotin synthetase: bioD (Nisw_00665).
Step 5: Dethiobiotin => Biotin. Dethiobiotin + Sulfur donor + 2 S-Adenosyl-L-methionine + 2 e- + 2 H+ <=> Biotin + 2 L-Methionine + 2 5'-Deoxyadenosine (R01078, EC 2.8.1.6). Catalysed by biotin synthase: bioB (Nisw_00680).

Menaquinone biosynthesis, modified futalosine pathway (module M00931, partly present):
Step 1: Chorismate => 3-[(1-Carboxyvinyl)oxy]benzoate. Reaction R10666. No gene is listed for this step.
Step 2: 3-[(1-Carboxyvinyl)oxy]benzoate => 6-Amino-6-deoxyfutalosine. S-Adenosyl-L-methionine + 3-[(1-Carboxyvinyl)oxy]benzoate + H2O <=> 6-Amino-6-deoxyfutalosine + L-Methionine + HCO3- (R10667, EC 2.5.1.120). Catalysed by aminodeoxyfutalosine synthase: Nisw_01105.
Step 3: 6-Amino-6-deoxyfutalosine => Dehypoxanthine futalosine. Reaction R10668. No gene is listed for this step.
Step 4: Dehypoxanthine futalosine => Cyclic dehypoxanthine futalosine. Dehypoxanthine futalosine + S-Adenosyl-L-methionine <=> Cyclic dehypoxanthine futalosine + 5'-Deoxyadenosine + L-Methionine (R08588, EC 1.21.98.1). Catalysed by cyclic dehypoxanthinyl futalosine synthase: mqnC (Nisw_02095).
Step 5: Cyclic dehypoxanthine futalosine => 1,4-Dihydroxy-6-naphthoate. Cyclic dehypoxanthine futalosine <=> 1,4-Dihydroxy-6-naphthoate + Glycerone (R08589, EC 4.1.99.29). Catalysed by 5,8-dihydroxy-2-naphthoate synthase: Nisw_01080.

Further reactions:
Precorrin 2 => Precorrin 3A. S-Adenosyl-L-methionine + Precorrin 2 <=> S-Adenosyl-L-homocysteine + Precorrin 3A + H+ (R03948, EC 2.1.1.130). Catalysed by precorrin-2/cobalt-factor-2 C20-methyltransferase: cobI.
Precorrin 3B => Precorrin 4. S-Adenosyl-L-methionine + Precorrin 3B <=> S-Adenosyl-L-homocysteine + Precorrin 4 (R05180, EC 2.1.1.131). Catalysed by precorrin-3B C17-methyltransferase / cobalt-factor III methyltransferase: cobJ.
Precorrin 4 => Precorrin 5. S-Adenosyl-L-methionine + Precorrin 4 <=> S-Adenosyl-L-homocysteine + Precorrin 5 (R05181, EC 2.1.1.133). Catalysed by precorrin-4/cobalt-precorrin-4 C11-methyltransferase: cobM.
Hydrogenobyrinate => Hydrogenobyrinate a,c diamide. Hydrogenobyrinate + 2 L-Glutamine + 2 ATP + 2 H2O <=> Hydrogenobyrinate a,c diamide + 2 Orthophosphate + 2 L-Glutamate + 2 ADP (R05224, EC 6.3.5.9). Catalysed by cobyrinic acid a,c-diamide synthase: Nisw_04550.
L-Glutamate => L-Glutamyl-tRNA(Glu). tRNA(Glu) + L-Glutamate + ATP <=> L-Glutamyl-tRNA(Glu) + Diphosphate + AMP (R05578, EC 6.1.1.17). Catalysed by glutamyl-tRNA synthetase: Nisw_03360.
3-Ketoglutaryl-[acp] methyl ester => 3-Hydroxyglutaryl-[acp] methyl ester. 3-Ketoglutaryl-[acp] methyl ester + NADPH + H+ <=> 3-Hydroxyglutaryl-[acp] methyl ester + NADP+ (R10116, EC 1.1.1.100). Catalysed by 3-oxoacyl-[acyl-carrier protein] reductase: Nisw_04135.
3-Ketopimeloyl-[acp] methyl ester => 3-Hydroxypimeloyl-[acp] methyl ester. 3-Ketopimeloyl-[acp] methyl ester + NADPH + H+ <=> 3-Hydroxypimeloyl-[acp] methyl ester + NADP+ (R10120, EC 1.1.1.100). Catalysed by 3-oxoacyl-[acyl-carrier protein] reductase: Nisw_04135.
1,4-Dihydroxy-2-naphthoate + all-trans-Polyprenyl diphosphate => Demethylmenaquinol. all-trans-Polyprenyl diphosphate + 1,4-Dihydroxy-2-naphthoate <=> Demethylmenaquinol + Diphosphate + CO2 (R10757, EC 2.5.1.74). Catalysed by 1,4-dihydroxy-2-naphthoate polyprenyltransferase: Nisw_08950.
Demethylmenaquinol => Menaquinol. Demethylmenaquinol + S-Adenosyl-L-methionine <=> Menaquinol + S-Adenosyl-L-homocysteine (R09736, EC 2.1.1.163). Catalysed by demethylmenaquinone methyltransferase / 2-methoxy-6-polyprenyl-1,4-benzoquinol methylase: Nisw_07160.
4-Hydroxy-3-polyprenylbenzoate => 2-Polyprenylphenol. 2-Polyprenylphenol + CO2 <=> 4-Hydroxy-3-polyprenylbenzoate (R04985, EC 4.1.1.98). Catalysed by 4-hydroxy-3-polyprenylbenzoate decarboxylase: Nisw_02090; flavin prenyltransferase: Nisw_00915.
2-Methoxy-6-all-trans-polyprenyl-1,4-benzoquinol => 5-Methoxy-2-methyl-3-(all-trans-polyprenyl)benzene-1,4-diol. S-Adenosyl-L-methionine + 2-Methoxy-6-all-trans-polyprenyl-1,4-benzoquinol <=> S-Adenosyl-L-homocysteine + 5-Methoxy-2-methyl-3-(all-trans-polyprenyl)benzene-1,4-diol (R09737, EC 2.1.1.201). Catalysed by demethylmenaquinone methyltransferase / 2-methoxy-6-polyprenyl-1,4-benzoquinol methylase: Nisw_07160.
D-Mannose 1-phosphate => GDP-mannose. GTP + D-Mannose 1-phosphate <=> Diphosphate + GDP-mannose (R00885, EC 2.7.7.13). Catalysed by mannose-1-phosphate guanylyltransferase: Nisw_02170, Nisw_02695.
6-(Hydroxymethyl)-7,8-dihydropterin => Dihydropteroate. 6-(Hydroxymethyl)-7,8-dihydropterin + 4-Aminobenzoate <=> Dihydropteroate + H2O (R03066, EC 2.5.1.15). Catalysed by dihydropteroate synthase: folP (Nisw_06050).
6-Hydroxymethyl-7,8-dihydropterin diphosphate => Dihydropteroate. 6-Hydroxymethyl-7,8-dihydropterin diphosphate + 4-Aminobenzoate <=> Diphosphate + Dihydropteroate (R03067, EC 2.5.1.15). Catalysed by dihydropteroate synthase: folP.
L-Valine <=> 3-Methyl-2-oxobutanoic acid. L-Valine + 2-Oxoglutarate <=> 3-Methyl-2-oxobutanoic acid + L-Glutamate (R01214, EC 2.6.1.42). Catalysed by branched-chain amino acid aminotransferase: Nisw_03695, Nisw_04030.
8-Amino-7-(carboxyamino)nonanoate => Dethiobiotin. 8-Amino-7-(carboxyamino)nonanoate + ATP <=> Dethiobiotin + ADP + Orthophosphate (R12934, EC 6.3.3.3). Catalysed by dethiobiotin synthetase: bioD.
Siroheme => 12,18-Didecarboxysiroheme. Siroheme <=> 12,18-Didecarboxysiroheme + 2 CO2 (R12000, EC 4.1.1.111). Catalysed by siroheme decarboxylase: Nisw_02330.
D-Ribose 5-phosphate + D-Glyceraldehyde 3-phosphate + L-Glutamine => Pyridoxal phosphate. D-Ribose 5-phosphate + D-Glyceraldehyde 3-phosphate + L-Glutamine <=> Pyridoxal phosphate + L-Glutamate + 3 H2O + Orthophosphate (R10089, EC 4.3.3.6). Catalysed by pyridoxal 5'-phosphate synthase pdxS subunit: pdxS (Nisw_06565); pyridoxal 5'-phosphate synthase pdxT subunit: pdxT (Nisw_06570).
Heme => Heme O. Heme + H2O + trans,trans-Farnesyl diphosphate <=> Heme O + Diphosphate (R07411, EC 2.5.1.141). Catalysed by heme o synthase: cyoE (Nisw_05960), Nisw_07620.
GTP => 7,8-Dihydroneopterin 3'-triphosphate. GTP + H2O <=> 7,8-Dihydroneopterin 3'-triphosphate + Formate (R00424, EC 3.5.4.16). Catalysed by GTP cyclohydrolase IA: folE (Nisw_04800).
7,8-Dihydroneopterin 3'-triphosphate => 6-Pyruvoyltetrahydropterin. 7,8-Dihydroneopterin 3'-triphosphate <=> 6-Pyruvoyltetrahydropterin + Triphosphate (R04286, EC 4.2.3.12). Catalysed by 6-pyruvoyltetrahydropterin/6-carboxytetrahydropterin synthase: Nisw_06605.
4-Methyl-5-(2-phosphooxyethyl)thiazole + 4-Amino-5-hydroxymethyl-2-methylpyrimidine diphosphate => Thiamin monophosphate. 4-Amino-5-hydroxymethyl-2-methylpyrimidine diphosphate + 4-Methyl-5-(2-phosphooxyethyl)thiazole <=> Diphosphate + Thiamin monophosphate (R03223, EC 2.5.1.3). Catalysed by hydroxymethylpyrimidine kinase / phosphomethylpyrimidine kinase / thiamine-phosphate diphosphorylase: thiD.
NAD+ => NADP+. ATP + NAD+ <=> ADP + NADP+ (R00104, EC 2.7.1.23). Catalysed by NAD+ kinase: Nisw_00090, Nisw_02615.
4-Amino-5-hydroxymethyl-2-methylpyrimidine => 4-Amino-2-methyl-5-(phosphooxymethyl)pyrimidine. ATP + 4-Amino-5-hydroxymethyl-2-methylpyrimidine <=> ADP + 4-Amino-2-methyl-5-(phosphooxymethyl)pyrimidine (R03471, EC 2.7.1.49). Catalysed by hydroxymethylpyrimidine kinase / phosphomethylpyrimidine kinase / thiamine-phosphate diphosphorylase: thiD.
L-Methionine => S-Adenosyl-L-methionine. Orthophosphate + Diphosphate + S-Adenosyl-L-methionine <=> ATP + L-Methionine + H2O (R00177, EC 2.5.1.6). Catalysed by S-adenosylmethionine synthetase: Nisw_04520.
Cob(I)alamin => Cobamide coenzyme. ATP + Cob(I)alamin <=> Triphosphate + Cobamide coenzyme (R01492, EC 2.5.1.17). Catalysed by cob(I)alamin adenosyltransferase: Nisw_00455; cob(I)alamin adenosyltransferase: cobO.
L-Cysteine => [Enzyme]-S-sulfanylcysteine. [Enzyme]-cysteine + L-Cysteine <=> [Enzyme]-S-sulfanylcysteine + L-Alanine (R07460, EC 2.8.1.7). Catalysed by cysteine desulfurase: Nisw_03200.
Reduced FMN => Dimethylbenzimidazole. Reduced FMN + Oxygen <=> Dimethylbenzimidazole + D-Erythrose 4-phosphate + H2O (R09083, EC 1.13.11.79). Catalysed by 5,6-dimethylbenzimidazole synthase: bluB (Nisw_05345).

Modules complete in this genome:
Adenine ribonucleotide biosynthesis, IMP => ADP,ATP (M00049)
Pyrimidine ribonucleotide biosynthesis, UMP => UDP/UTP,CDP/CTP (M00052)
F420 biosynthesis, archaea (M00378)
Pyridoxal phosphate biosynthesis, R5P + glyceraldehyde-3P + glutamine => pyridoxal-P (M00916)
Thiamine biosynthesis, archaea, AIR (+ NAD+) => TMP/TPP (M00896)
